Fatty acid oxidation in an organism or community that the file does not name
Subsystem of Scerevisiae_iND750 (cnapy-org/metabolic-pathway-maps), a genome-scale metabolic model of an organism or community that the file does not name. It holds 3 reactions.
The model file names no subsystems; reactions are grouped by the subsystem or pathway that their identifiers have in BiGG, VMH, KEGG or MetaCyc, so a group may be only a fragment of its pathway.

1. fatty-acyl-ACP hydrolase (FA160ACPH)
   H2O + Palmitoyl-ACP (n-C16:0ACP) <=> acyl carrier protein + H+ + Hexadecanoate (n-C16:0)  (cytosol)

2. fatty-acyl-ACP hydrolase (FA161ACPH)
   H2O + cis-hexadec-9-enoyl-[acyl-carrier protein] (n-C16:1) <=> acyl carrier protein + H+ + Hexadecenoate (n-C16:1)  (cytosol)

3. fatty-acyl-ACP hydrolase (FA120ACPH)
   Dodecanoyl-ACP (n-C12:0ACP) + H2O <=> acyl carrier protein + Dodecanoate (n-C12:0) + H+  (cytosol)